P1_H11 (Mvgnu/glyclact): Alternate Carbon Metabolism
Organism: an organism or community that the file does not name
201 reactions and 208 genes.
The model file names no subsystems; reactions are grouped by the subsystem or pathway that their identifiers have in BiGG, VMH, KEGG or MetaCyc, so a group may be only a fragment of its pathway.

1. 1,3-propanediol dehydrogenase
   3-Hydroxypropanal + H+ + NADPH <=> 1,3-Propanediol + NADP+  (cytosol)
   Genes: NHGGOKFI_01911

2. 2-dehydro-D-gluconate reductase (NADH)
   2-Dehydro-D-gluconate + H+ + NADH => D-Gluconate + NAD+  (cytosol)
   Genes: NHGGOKFI_03028

3. 5-keto-D-gluconate 5-reductase
   D-Gluconate + NAD+ <=> 5-Dehydro-D-gluconate + H+ + NADH  (cytosol)
   Genes: NHGGOKFI_01771

4. 5-dehydro-D-gluconate reductase, EC 1.1.1.69
   5-Dehydro-D-gluconate + H+ + NADPH => D-Gluconate + NADP+  (cytosol)
   Genes: NHGGOKFI_02748

5. Gluconokinase, EC 2.7.1.12
   ATP + D-Gluconate => 6-Phospho-D-gluconate + ADP + H+  (cytosol)
   Genes: NHGGOKFI_03361

6. Phosphogluconate phosphatase
   6-Phospho-D-gluconate + H2O => D-Gluconate + Phosphate  (cytosol)
   Genes: NHGGOKFI_03218 or NHGGOKFI_04111

7. L-idonate 5-dehydrogenase, EC 1.1.1.264, 1.1.1.366
   5-Dehydro-D-gluconate + H+ + NADH <=> L-Idonate + NAD+  (cytosol)

8. 2-dehydro-D-gluconate reductase (NADPH), EC 1.1.1.215
   2-Dehydro-D-gluconate + H+ + NADPH => D-Gluconate + NADP+  (cytosol)
   Genes: NHGGOKFI_03028

9. 2hh24dd hydratase
   2-Hydroxyhepta-2-4-dienedioate + H2O => 2,4-Dihydroxyhept-2-enedioate  (cytosol)
   Genes: NHGGOKFI_01437

10. 2,4-dihydroxyhept-2-ene-1,7-dioic acid aldolase, EC 4.1.2.52
   2,4-Dihydroxyhept-2-enedioate => Pyruvate + Succinic semialdehyde  (cytosol)
   Genes: NHGGOKFI_01438

11. 2-dehydro-3-deoxy-D-arabinonate Aldolase
   2-dehydro-3-deoxy-D-arabinonate <=> Glycolaldehyde + Pyruvate  (cytosol)
   Genes: NHGGOKFI_01516

12. 2-dehydro-3-deoxy-6-phosphogalactonate aldolase, EC 4.1.2.21, 4.1.2.55
   2-Dehydro-3-deoxy-D-galactonate 6-phosphate <=> Glyceraldehyde 3-phosphate + Pyruvate  (cytosol)
   Genes: NHGGOKFI_03199

13. Glyceraldehyde-3-phosphate phosphatase
   Glyceraldehyde 3-phosphate + H2O => D-Glyceraldehyde + Phosphate  (cytosol)
   Genes: NHGGOKFI_00539

14. Alcohol dehydrogenase (glycerol), EC 1.1.1.21, 1.1.1.72
   D-Glyceraldehyde + H+ + NADH <=> Glycerol + NAD+  (cytosol)
   Genes: NHGGOKFI_00077 or NHGGOKFI_00225 or NHGGOKFI_03203 or NHGGOKFI_04600

15. Glycerol dehydrogenase, EC 1.1.1.6
   Glycerol + NAD+ => Dihydroxyacetone + H+ + NADH  (cytosol)
   Genes: NHGGOKFI_01100 or NHGGOKFI_04308

16. Dihydroxyacetone phosphotransferase, EC 2.7.1.121
   Dihydroxyacetone + Phosphoenolpyruvate => Dihydroxyacetone phosphate + Pyruvate  (cytosol)
   Genes: (NHGGOKFI_03461 and NHGGOKFI_03462) or (NHGGOKFI_03461 and NHGGOKFI_03462 and NHGGOKFI_03905)

17. Alkaline phosphatase, EC 3.1.3.1, 3.1.3.2
   Dihydroxyacetone phosphate + H2O => Dihydroxyacetone + Phosphate  (cytosol)
   Genes: NHGGOKFI_02696 or NHGGOKFI_04111

18. Glycerol-3-phosphate dehydrogenase (NADP), EC 1.1.1.94
   Glycerol 3-phosphate + NADP+ <=> Dihydroxyacetone phosphate + H+ + NADPH  (cytosol)
   Genes: NHGGOKFI_03081

19. Rhamnulose-1-phosphate aldolase, EC 4.1.2.19
   L-Rhamnulose 1-phosphate <=> Dihydroxyacetone phosphate + L-Lactaldehyde  (cytosol)
   Genes: NHGGOKFI_04268

20. Tagatose-bisphosphate aldolase, EC 4.1.2.40
   D-Tagatose 1,6-biphosphate <=> Dihydroxyacetone phosphate + Glyceraldehyde 3-phosphate  (cytosol)
   Genes: NHGGOKFI_04148 or (NHGGOKFI_03828 and NHGGOKFI_03835)

21. Lacaldehyde reductase (S-propane-1,2-diol forming), EC 1.1.1.77
   H+ + L-Lactaldehyde + NADH <=> (S)-Propane-1,2-diol + NAD+  (cytosol)
   Genes: NHGGOKFI_02284

22. Lacaldehyde reductase (S-propane-1,2-diol forming)
   H+ + L-Lactaldehyde + NADPH => (S)-Propane-1,2-diol + NADP+  (cytosol)

23. Glycerol kinase, EC 2.7.1.30
   ATP + Glycerol => ADP + Glycerol 3-phosphate + H+  (cytosol)
   Genes: NHGGOKFI_04291

24. Glycerol-3-phosphatase, EC 3.1.3.2, 3.1.3.21
   Glycerol 3-phosphate + H2O => Glycerol + Phosphate  (cytosol)
   Genes: NHGGOKFI_00890 or NHGGOKFI_01033

25. 2-Inosose dehydratase, EC 4.2.1.44
   2-Inosose => D-2,3-Diketo 4-deoxy-epi-inositol + H2O  (cytosol)
   Genes: NHGGOKFI_03519

26. 3-hydroxycinnamate hydroxylase, EC 1.14.13.127
   3-hydroxycinnamic acid + H+ + NADH + O2 => 2,3-dihydroxicinnamic acid + H2O + NAD+  (cytosol)

27. 2,3-dihydroxycinnamate 1,2-dioxygenase, EC 1.13.11.16
   2,3-dihydroxicinnamic acid + O2 => H+ + 2-hydroxy-6-ketononatrienedioate  (cytosol)

28. 2-hydroxy-6-ketononotrienedioate hydrolase, EC 3.7.1.14
   H2O + 2-hydroxy-6-ketononatrienedioate => Fumarate + H+ + 2-Oxopent-4-enoate  (cytosol)

29. 2-oxopent-4-enoate hydratase, EC 4.2.1.80
   H2O + 2-Oxopent-4-enoate => 4-Hydroxy-2-oxopentanoate  (cytosol)
   Genes: NHGGOKFI_01437

30. 4-hydroxy-2-oxopentanoate aldolase, EC 4.1.2.n4, 4.1.3.39
   4-Hydroxy-2-oxopentanoate => Acetaldehyde + Pyruvate  (cytosol)

31. Aldehyde dehydrogenase (acetaldehyde, NAD), EC 1.2.1.3, 1.2.1.5
   Acetaldehyde + H2O + NAD+ => Acetate + 2 H+ + NADH  (cytosol)
   Genes: NHGGOKFI_01460 or NHGGOKFI_01841

32. Aldehyde dehydrogenase (acetaldehyde, NADP), EC 1.2.1.-, 1.2.1.4, 1.2.1.5
   Acetaldehyde + H2O + NADP+ => Acetate + 2 H+ + NADPH  (cytosol)
   Genes: NHGGOKFI_00221 or NHGGOKFI_01841 or NHGGOKFI_01911 or NHGGOKFI_02801 or NHGGOKFI_03064 or NHGGOKFI_03917

33. 3-(3-hydroxy-phenyl)propionate hydroxylase, EC 1.14.13.127
   3-(3-hydroxy-phenyl)propionate + H+ + NADH + O2 => 3-(2,3-Dihydroxyphenyl)propanoate + H2O + NAD+  (cytosol)

34. 2,3-dihydroxypheylpropionate 1,2-dioxygenase, EC 1.13.11.16
   3-(2,3-Dihydroxyphenyl)propanoate + O2 => H+ + 2-Hydroxy-6-oxonona-2,4-diene-1,9-dioate  (cytosol)

35. 2-hydroxy-6-ketonona-2,4-dienedioic acid hydrolase, EC 3.7.1.14
   H2O + 2-Hydroxy-6-oxonona-2,4-diene-1,9-dioate => H+ + 2-Oxopent-4-enoate + Succinate  (cytosol)

36. Alpha-amylase
   1,4-alpha-D-glucan => Maltohexaose  (cytosol)
   Genes: NHGGOKFI_02309

37. Amylomaltase (maltohexaose), EC 2.4.1.25
   Maltose + Maltohexaose => D-Glucose + Maltoheptaose  (cytosol)
   Genes: NHGGOKFI_03376

38. Xylose isomerase, EC 5.3.1.5
   D-Glucose <=> D-Fructose  (cytosol)
   Genes: NHGGOKFI_03041

39. Hexokinase (D-fructose:ATP), EC 2.7.1.1, 2.7.1.4
   ATP + D-Fructose => ADP + D-Fructose 6-phosphate + H+  (cytosol)
   Genes: NHGGOKFI_00098 or NHGGOKFI_01797 or NHGGOKFI_02913 or NHGGOKFI_04149

40. Allulose 6-phosphate epimerase, EC 5.1.3.-
   Allulose 6-phosphate <=> D-Fructose 6-phosphate  (cytosol)
   Genes: NHGGOKFI_04141

41. D-fructose 6-phosphate phosphatase
   D-Fructose 6-phosphate + H2O => D-Fructose + Phosphate  (cytosol)
   Genes: NHGGOKFI_00890 or NHGGOKFI_02667 or NHGGOKFI_03202 or NHGGOKFI_04111 or NHGGOKFI_04379

42. Mannitol-1-phosphate 5-dehydrogenase, EC 1.1.1.17
   D-Mannitol 1-phosphate + NAD+ <=> D-Fructose 6-phosphate + H+ + NADH  (cytosol)
   Genes: NHGGOKFI_03072

43. Mannose-6-phosphate isomerase, EC 5.3.1.8
   D-Mannose 6-phosphate <=> D-Fructose 6-phosphate  (cytosol)
   Genes: NHGGOKFI_00397 or NHGGOKFI_01337 or NHGGOKFI_01788

44. Sorbitol-6-phosphate dehydrogenase, EC 1.1.1.140
   NAD+ + D-Sorbitol 6-phosphate <=> D-Fructose 6-phosphate + H+ + NADH  (cytosol)
   Genes: NHGGOKFI_01641

45. Maltodextrin glucosidase (maltoheptaose), EC 3.2.1.20
   H2O + Maltoheptaose => D-Glucose + Maltohexaose  (cytosol)
   Genes: NHGGOKFI_00894 or NHGGOKFI_02906

46. Maltodextrin glucosidase (maltohexaose), EC 3.2.1.20
   H2O + Maltohexaose => D-Glucose + Maltopentaose  (cytosol)
   Genes: NHGGOKFI_00894 or NHGGOKFI_02906

47. Amylomaltase (maltopentaose), EC 2.4.1.25
   Maltose + Maltopentaose => D-Glucose + Maltohexaose  (cytosol)
   Genes: NHGGOKFI_03376

48. Maltodextrin phosphorylase (maltohexaose), EC 2.4.1.1
   Maltohexaose + Phosphate <=> D-Glucose 1-phosphate + Maltopentaose  (cytosol)
   Genes: NHGGOKFI_03375

49. Maltodextrin phosphorylase (maltopentaose), EC 2.4.1.1
   Maltopentaose + Phosphate <=> D-Glucose 1-phosphate + Maltotetraose  (cytosol)
   Genes: NHGGOKFI_03375

50. Maltodextrin phosphorylase (maltoheptaose), EC 2.4.1.1
   Maltoheptaose + Phosphate <=> D-Glucose 1-phosphate + Maltohexaose  (cytosol)
   Genes: NHGGOKFI_03375

51. Phosphoglucomutase, EC 5.4.2.2, 5.4.2.5, 5.4.2.8
   D-Glucose 1-phosphate <=> D-Glucose 6-phosphate  (cytosol)
   Genes: NHGGOKFI_01020 or NHGGOKFI_03700 or NHGGOKFI_04111

52. Fructoselysine phosphate deglycase
   Fructoselysine Phosphate + H2O <=> D-Glucose 6-phosphate + L-Lysine  (cytosol)

53. Alpha,alpha-trehalose-phosphate synthase (UDP-forming), EC 2.4.1.15
   D-Glucose 6-phosphate + UDPglucose => H+ + Alpha,alpha'-Trehalose 6-phosphate + UDP  (cytosol)
   Genes: NHGGOKFI_02259

54. Trehalose-6-phosphate hydrolase, EC 3.2.1.122, 3.2.1.93
   H2O + Alpha,alpha'-Trehalose 6-phosphate => D-Glucose 6-phosphate + D-Glucose  (cytosol)
   Genes: NHGGOKFI_01531

55. Trehalose-phosphatase, EC 3.1.3.12
   H2O + Alpha,alpha'-Trehalose 6-phosphate => Phosphate + Trehalose  (cytosol)
   Genes: NHGGOKFI_02037 or NHGGOKFI_02260 or NHGGOKFI_03701

56. Maltose trehalose isomerase, EC 5.4.99.16
   Trehalose <=> Maltose  (cytosol)
   Genes: NHGGOKFI_00215

57. Amylomaltase (maltotriose), EC 2.4.1.25
   Maltose + Maltotriose => D-Glucose + Maltotetraose  (cytosol)
   Genes: NHGGOKFI_03376

58. Amylomaltase (maltotetraose), EC 2.4.1.25
   Maltose + Maltotetraose => D-Glucose + Maltopentaose  (cytosol)
   Genes: NHGGOKFI_03376

59. Maltodextrin glucosidase (maltopentaose), EC 3.2.1.20, 3.2.1.74
   H2O + Maltopentaose => D-Glucose + Maltotetraose  (cytosol)
   Genes: NHGGOKFI_00894 or NHGGOKFI_02906

60. Maltodextrin glucosidase (maltotetraose)
   H2O + Maltotetraose => D-Glucose + Maltotriose  (cytosol)
   Genes: NHGGOKFI_00894 or NHGGOKFI_02906

61. Maltodextrin glucosidase (maltotriose), EC 3.2.1.20
   H2O + Maltotriose => D-Glucose + Maltose  (cytosol)
   Genes: NHGGOKFI_00894 or NHGGOKFI_02906

62. Maltooligosyltrehalose synthase (maltotetraose)
   Maltotetraose => Maltosyltrehalose  (cytosol)
   Genes: NHGGOKFI_00125

63. Maltooligosyltrehalose trehalohydrolase (maltosyltrehalose)
   H2O + Maltosyltrehalose => Maltose + Trehalose  (cytosol)
   Genes: NHGGOKFI_00124

64. Alpha,alpha-trehalase, EC 3.2.1.28
   H2O + Trehalose => 2 D-Glucose  (cytosol)
   Genes: NHGGOKFI_03277

65. TREP
   Phosphate + Trehalose => D-Glucose 1-phosphate + D-Glucose  (cytosol)
   Genes: NHGGOKFI_03701

66. UDPglucose--hexose-1-phosphate uridylyltransferase, EC 2.7.7.12
   Alpha-D-Galactose 1-phosphate + UDPglucose <=> D-Glucose 1-phosphate + UDPgalactose  (cytosol)
   Genes: NHGGOKFI_00968

67. UDPglucose 4-epimerase, EC 5.1.3.2
   UDPglucose <=> UDPgalactose  (cytosol)
   Genes: NHGGOKFI_00967 or NHGGOKFI_02047 or NHGGOKFI_02460 or NHGGOKFI_02683

68. Maltooligosyltrehalose synthase (maltopentaose)
   Maltopentaose => Maltotriosyltrehalose  (cytosol)
   Genes: NHGGOKFI_00125

69. Maltooligosyltrehalose trehalohydrolase (maltotriosyltrehalose)
   H2O + Maltotriosyltrehalose => Maltotriose + Trehalose  (cytosol)
   Genes: NHGGOKFI_00124

70. Maltooligosyltrehalose synthase (maltohexaose)
   Maltohexaose => Maltotetraosyltrehalose  (cytosol)
   Genes: NHGGOKFI_00125

71. Maltooligosyltrehalose trehalohydrolase (maltotetraosyltrehalose)
   H2O + Maltotetraosyltrehalose => Maltotetraose + Trehalose  (cytosol)
   Genes: NHGGOKFI_00124

72. Maltooligosyltrehalose synthase (maltoheptaose)
   Maltoheptaose => Maltopentaosyltrehalose  (cytosol)
   Genes: NHGGOKFI_00125

73. Maltooligosyltrehalose trehalohydrolase (maltopentaosyltrehalose)
   H2O + Maltopentaosyltrehalose => Maltopentaose + Trehalose  (cytosol)
   Genes: NHGGOKFI_00124

74. Alpha-amylase (periplasm)
   1,4-alpha-D-glucan => Maltohexaose  (periplasm)
   Genes: NHGGOKFI_03047

75. Arbutin 6-phosphate glucohydrolase, EC 3.2.1.86
   Arbutin 6-phosphate + H2O => D-Glucose 6-phosphate + Hydroquinone  (cytosol)
   Genes: NHGGOKFI_01653 or NHGGOKFI_01816 or NHGGOKFI_02554 or NHGGOKFI_03505

76. N-acetylmuramate 6-phosphate hydrolase, EC 4.2.1.126
   N-acetylmuramate 6-phosphate + H2O => N-Acetyl-D-glucosamine 6-phosphate + D-Lactate  (cytosol)
   Genes: NHGGOKFI_03598

77. N-acetylglucosamine-6-phosphate deacetylase, EC 3.5.1.25
   N-Acetyl-D-glucosamine 6-phosphate + H2O => Acetate + D-Glucosamine 6-phosphate  (cytosol)
   Genes: NHGGOKFI_01031 or NHGGOKFI_03833

78. Glucosamine-6-phosphate deaminase, EC 3.5.99.6
   D-Glucosamine 6-phosphate + H2O => D-Fructose 6-phosphate + Ammonium  (cytosol)
   Genes: NHGGOKFI_01030 or NHGGOKFI_03834

79. N-acetylmannosamine 6-phosphate epimerase, EC 5.1.3.9
   N-Acetyl-D-mannosamine 6-phosphate <=> N-Acetyl-D-glucosamine 6-phosphate  (cytosol)
   Genes: NHGGOKFI_01699

80. Alcohol dehydrogenase (butanol), EC 1.1.1.-
   Butanol + NAD+ <=> Butanal + H+ + NADH  (cytosol)

81. Aldehyde dehydrogenase (butanal, NAD)
   Butanal + H2O + NAD+ => Butyrate (n-C4:0) + 2 H+ + NADH  (cytosol)

82. Acetyl-CoA:butyrate-CoA transferase, EC 2.8.3.8
   Acetyl-CoA + Butyrate (n-C4:0) => Acetate + Butanoyl-CoA  (cytosol)
   Genes: NHGGOKFI_00514

83. Aldehyde dehydrogenase (phenylacetaldehyde, NAD), EC 1.2.1.39, 1.2.1.5
   H2O + NAD+ + Phenylacetaldehyde <=> 2 H+ + NADH + Phenylacetic acid  (cytosol)
   Genes: NHGGOKFI_00296

84. Phenylacetate-CoA ligase, EC 6.2.1.30
   ATP + CoA + Phenylacetic acid => AMP + Phenylacetyl-CoA + Diphosphate  (cytosol)
   Genes: NHGGOKFI_00282 or NHGGOKFI_02051

85. Ring 1,2-phenylacetyl-CoA epoxidase (NADPH)
   H+ + NADPH + O2 + Phenylacetyl-CoA => H2O + NADP+ + Ring 1,2-epoxyphenylacetyl-CoA  (cytosol)
   Genes: NHGGOKFI_00288 and NHGGOKFI_00289 and NHGGOKFI_00290 and NHGGOKFI_00291 and NHGGOKFI_00292

86. Ring 1,2-epoxyphenylacetyl-CoA isomerase (oxepin-CoA forming)
   Ring 1,2-epoxyphenylacetyl-CoA <=> 2-oxepin-2(3H)-ylideneacetyl-CoA  (cytosol)
   Genes: NHGGOKFI_00286

87. Oxepin-CoA hydrolase/ 3-oxo-5,6-dehydrosuberyl-CoA semialdehyde dehydrogenase (NADP+)
   2-oxepin-2(3H)-ylideneacetyl-CoA + 2 H2O + NADP+ => 3-oxo-5,6-dehydrosuberyl-CoA + 2 H+ + NADPH  (cytosol)
   Genes: NHGGOKFI_00293

88. 3-oxo-5,6-dehydrosuberyl-CoA thiolase, EC 2.3.1.223
   3-oxo-5,6-dehydrosuberyl-CoA + CoA => 2,3-dehydroadipyl-CoA + Acetyl-CoA  (cytosol)
   Genes: NHGGOKFI_00283 and NHGGOKFI_00286

89. 2,3-dehydroadipyl-CoA hydratase, EC 4.2.1.17
   2,3-dehydroadipyl-CoA + H2O <=> (3S)-3-Hydroxyadipyl-CoA  (cytosol)
   Genes: NHGGOKFI_00287 or NHGGOKFI_02712 or NHGGOKFI_03728 or NHGGOKFI_04397

90. 3-hydroxyadipyl-CoA dehydrogenase (NAD+), EC 1.1.1.157, 1.1.1.35
   (3S)-3-Hydroxyadipyl-CoA + NAD+ <=> H+ + NADH + 3-Oxoadipyl-CoA  (cytosol)
   Genes: NHGGOKFI_00285

91. Acetyl-CoA:acetoacetyl-CoA transferase, EC 2.8.3.8, 2.8.3.9
   Acetoacetate + Acetyl-CoA => Acetoacetyl-CoA + Acetate  (cytosol)

92. Acetyl-CoA:hexanoate-CoA transferase, EC 2.8.3.8
   Acetyl-CoA + Hexanoate (n-C6:0) => Acetate + Hexanoyl-CoA (n-C6:0CoA)  (cytosol)
   Genes: NHGGOKFI_00514

93. Phenylacetyl-CoA thioesterase
   H2O + Phenylacetyl-CoA => CoA + H+ + Phenylacetic acid  (cytosol)
   Genes: NHGGOKFI_00284

94. Aldehyde dehydrogenase (propanal, NADP)
   H2O + NADP+ + Propanal => 2 H+ + NADPH + Propionate (n-C3:0)  (cytosol)
   Genes: NHGGOKFI_01911 or NHGGOKFI_03064 or NHGGOKFI_03917

95. Acetate-CoA ligase (ADP-forming), EC 6.2.1.13
   ATP + CoA + Propionate (n-C3:0) => ADP + Phosphate + Propanoyl-CoA  (cytosol)
   Genes: NHGGOKFI_04156

96. Propanoyl-CoA:NADP+ 2-oxidoreductase, EC 1.3.1.-, 1.3.1.84
   NADP+ + Propanoyl-CoA <=> H+ + NADPH + Propenoyl-CoA  (cytosol)
   Genes: NHGGOKFI_03954

97. Phosphate acetyltransferase, EC 2.3.1.222, 2.3.1.8
   Phosphate + Propanoyl-CoA => CoA + Propanoyl phosphate  (cytosol)
   Genes: NHGGOKFI_02671

98. Propionate kinase, EC 2.7.2.15
   ADP + Propanoyl phosphate <=> ATP + Propionate (n-C3:0)  (cytosol)
   Genes: NHGGOKFI_02037 or NHGGOKFI_02260 or NHGGOKFI_02670

99. Allose kinase, EC 2.7.1.55
   D-Allose + ATP => ADP + D-Allose 6-phosphate + H+  (cytosol)
   Genes: NHGGOKFI_04142

100. Allose 6-phosphate isomerase, EC 5.3.1.6
   D-Allose 6-phosphate <=> Allulose 6-phosphate  (cytosol)
   Genes: NHGGOKFI_04136

101. Allantoate amidohydrolase, EC 3.5.3.9
   Allantoate + 2 H2O + 2 H+ => CO2 + 2 Ammonium + (-)-Ureidoglycolate  (cytosol)
   Genes: NHGGOKFI_04423

102. Altronate hydrolase, EC 4.2.1.7
   D-Altronate => 2-Dehydro-3-deoxy-D-gluconate + H2O  (cytosol)
   Genes: NHGGOKFI_02018

103. 2-dehydro-3-deoxygluconokinase, EC 2.7.1.178, 2.7.1.45
   2-Dehydro-3-deoxy-D-gluconate + ATP => 2-Dehydro-3-deoxy-D-gluconate 6-phosphate + ADP + H+  (cytosol)
   Genes: NHGGOKFI_03026 or NHGGOKFI_03266

104. L-fucose isomerase, EC 5.3.1.3
   D Arabinose <=> D-Ribulose  (cytosol)

105. L-arabinose isomerase, EC 5.3.1.4, 5.3.1.5
   L-Arabinose <=> L-Ribulose  (cytosol)
   Genes: NHGGOKFI_01316

106. L-ribulokinase (L-ribulose), EC 2.7.1.16
   ATP + L-Ribulose => ADP + H+ + L-Ribulose 5-phosphate  (cytosol)
   Genes: NHGGOKFI_01315

107. L-ribulose-phosphate 4-epimerase, EC 5.1.3.4
   L-Ribulose 5-phosphate <=> D-Xylulose 5-phosphate  (cytosol)
   Genes: NHGGOKFI_01317 or NHGGOKFI_01596 or NHGGOKFI_03058

108. Arginine deiminase, EC 3.5.3.6
   L-Arginine + H2O => L-Citrulline + Ammonium  (cytosol)
   Genes: NHGGOKFI_01518

109. L-ascorbate 6-phosphate lactonase, EC 3.1.1.-
   L-ascorbate-6-phosphate + H2O => 3-keto-L-gulonate-6-phosphate + H+  (cytosol)
   Genes: NHGGOKFI_01602

110. 3-keto-L-gulonate 6-phosphate decarboxylase, EC 4.1.1.85
   3-keto-L-gulonate-6-phosphate + H+ => CO2 + L-Xylulose 5-phosphate  (cytosol)
   Genes: NHGGOKFI_01598 or NHGGOKFI_03056

111. L-xylulose 5-phosphate 3-epimerase, EC 5.-.-.-, 5.1.3.22
   L-Xylulose 5-phosphate => L-Ribulose 5-phosphate  (cytosol)
   Genes: NHGGOKFI_01597 or NHGGOKFI_03057

112. 6-phospho-beta-glucosidase
   6-Phospho-beta-D-glucosyl-(1,4)-D-glucose + H2O => D-Glucose 6-phosphate + D-Glucose  (cytosol)
   Genes: NHGGOKFI_00546 or NHGGOKFI_00899 or NHGGOKFI_01653 or NHGGOKFI_02554 or NHGGOKFI_03505

113. 3,5-cyclic-nucleotide phosphodiesterase
   Cyclic diguanosine monophosphate + H2O => 5-Phosphoguanylyl(3->5)guanosine + H+  (cytosol)
   Genes: NHGGOKFI_00153 or NHGGOKFI_00361 or NHGGOKFI_00625 or NHGGOKFI_02269 or NHGGOKFI_02497 or NHGGOKFI_02510 or NHGGOKFI_02621 or NHGGOKFI_02950 or NHGGOKFI_03263 or NHGGOKFI_03267 or NHGGOKFI_03510 or NHGGOKFI_03589 or NHGGOKFI_03727 or NHGGOKFI_04169

114. Cytidine hydrolase, EC 3.2.2.3, 3.2.2.8
   Cytidine + H2O => Cytosine + D-Ribose  (cytosol)
   Genes: NHGGOKFI_01053

115. Ribokinase, EC 2.7.1.15
   ATP + D-Ribose => ADP + H+ + Alpha-D-Ribose 5-phosphate  (cytosol)
   Genes: NHGGOKFI_03247

116. Phosphopentomutase, EC 5.4.2.2, 5.4.2.7
   Alpha-D-Ribose 1-phosphate <=> Alpha-D-Ribose 5-phosphate  (cytosol)
   Genes: NHGGOKFI_01393

117. Ribose 5-phosphate phosphatase
   H2O + Alpha-D-Ribose 5-phosphate => Phosphate + D-Ribose  (cytosol)
   Genes: NHGGOKFI_00890 or NHGGOKFI_01033 or NHGGOKFI_02667 or NHGGOKFI_03202 or NHGGOKFI_04111

118. 2-Deoxy-5-Keto-D-gluconate kinase, EC 2.7.1.92
   ATP + 2-Deoxy-5-keto-D-gluconic acid => ADP + 2-Deoxy-5-keto-D-gluconic acid 6-phosphate + H+  (cytosol)
   Genes: NHGGOKFI_03518 or NHGGOKFI_03520

119. 2-Deoxy-5-keto-D-gluconate 6-phosphate aldolase, EC 4.1.2.29
   2-Deoxy-5-keto-D-gluconic acid 6-phosphate => Dihydroxyacetone phosphate + Malonate semialdehyde  (cytosol)

120. Diacetylchitobiose-6-phosphate hydrolase
   Diacetylchitobiose-6-phosphate + H2O => N-Acetyl-D-glucosamine 6-phosphate + N-Acetyl-D-glucosamine  (cytosol)
   Genes: NHGGOKFI_00546

121. 2,5-diketo-D-gluconate reductase
   2,5-diketo-D-gluconate + H+ + NADPH => 2-Dehydro-L-gulonate + NADP+  (cytosol)
   Genes: NHGGOKFI_00427 or NHGGOKFI_01912 or NHGGOKFI_03004

122. 2-Dehydro-L-gulonate reductase to gluconate (NADH)
   2-Dehydro-L-gulonate + H+ + NADH => D-Gluconate + NAD+  (cytosol)
   Genes: NHGGOKFI_03028

123. 2-Dehydro-L-gulonate reductase to gluconate (NADPH)
   2-Dehydro-L-gulonate + H+ + NADPH => D-Gluconate + NADP+  (cytosol)
   Genes: NHGGOKFI_03028

124. 2-dehydro-L-gulonate reductase (NADH)
   2-Dehydro-L-gulonate + H+ + NADH => L-Idonate + NAD+  (cytosol)
   Genes: NHGGOKFI_03028

125. 2-dehydro-L-gulonate reductase (NADPH)
   2-Dehydro-L-gulonate + H+ + NADPH => L-Idonate + NADP+  (cytosol)
   Genes: NHGGOKFI_03028

126. 2,5-diketo-D-gluconate reductase (NADH)
   2,5-diketo-D-gluconate + H+ + NADH => 5-Dehydro-D-gluconate + NAD+  (cytosol)
   Genes: NHGGOKFI_03028

127. 2,5-diketo-D-gluconate reductase (NADPH), EC 1.1.1.215
   2,5-diketo-D-gluconate + H+ + NADPH => 5-Dehydro-D-gluconate + NADP+  (cytosol)
   Genes: NHGGOKFI_03028

128. D(-)-tartrate dehydratase, EC 4.2.1.81
   D-tartrate => H2O + Oxaloacetate  (cytosol)
   Genes: NHGGOKFI_00396 or NHGGOKFI_01697 or NHGGOKFI_02344

129. D-xylonate dehydratase
   D-Xylonate <=> 2-dehydro-3-deoxy-D-arabinonate + H2O  (cytosol)
   Genes: NHGGOKFI_01515

130. D-fructose 1-phosphate phosphatase
   D-Fructose 1-phosphate + H2O => D-Fructose + Phosphate  (cytosol)
   Genes: NHGGOKFI_00890 or NHGGOKFI_02667 or NHGGOKFI_03202 or NHGGOKFI_04111

131. Beta-fructofuranosidase, EC 3.2.1.26
   H2O + Sucrose 6-phosphate => D-Fructose + D-Glucose 6-phosphate  (cytosol)
   Genes: NHGGOKFI_00101 or NHGGOKFI_01488

132. Fructose-1-phosphate kinase, EC 2.7.1.56
   ATP + D-Fructose 1-phosphate => ADP + D-Fructose 1,6-bisphosphate + H+  (cytosol)
   Genes: NHGGOKFI_02578

133. Fructoselysine Kinase
   ATP + Fructoselysine => ADP + Fructoselysine Phosphate + H+  (cytosol)

134. Glycerol-2-phosphate phosphatase, EC 3.1.3.19
   Glycerol 2-phosphate + H2O => Glycerol + Phosphate  (cytosol)
   Genes: NHGGOKFI_03580

135. Glycerol 2-phosphate phosphatase (periplasmic), EC 3.1.3.19
   Glycerol 2-phosphate + H2O => Glycerol + Phosphate  (periplasm)
   Genes: NHGGOKFI_02923 or NHGGOKFI_04176

136. Galactarate dehydratase, EC 4.2.1.42
   D-Galactarate => 5-Dehydro-4-deoxy-D-glucarate + H2O  (cytosol)
   Genes: NHGGOKFI_03826

137. 5-dehydro-4-deoxyglucarate aldolase, EC 4.1.2.20
   5-Dehydro-4-deoxy-D-glucarate => 2-Hydroxy-3-oxopropanoate + Pyruvate  (cytosol)
   Genes: NHGGOKFI_03824

138. Hydroxypyruvate isomerase, EC 5.3.1.22
   Hydroxypyruvate <=> 2-Hydroxy-3-oxopropanoate  (cytosol)
   Genes: NHGGOKFI_03703

139. Tartronate semialdehyde reductase, EC 1.1.1.60
   2-Hydroxy-3-oxopropanoate + H+ + NADH <=> (R)-Glycerate + NAD+  (cytosol)
   Genes: NHGGOKFI_03823

140. L-galactonate oxidoreductase, EC 1.1.1.
   L-Galactonate + NAD+ => H+ + NADH + D-Tagaturonate  (cytosol)

141. Glucuronate isomerase (D-galacturonate), EC 5.3.1.12
   D-Galacturonate <=> D-Tagaturonate  (cytosol)
   Genes: NHGGOKFI_02019

142. Tagaturonate reductase, EC 1.1.1.58
   D-Altronate + NAD+ <=> H+ + NADH + D-Tagaturonate  (cytosol)
   Genes: NHGGOKFI_00158

143. Galactonate dehydratase, EC 4.2.1.140, 4.2.1.6
   D-Galactonate => 2-Dehydro-3-deoxy-D-galactonate + H2O  (cytosol)
   Genes: NHGGOKFI_03198

144. 2-dehydro-3-deoxygalactonokinase, EC 2.7.1.178, 2.7.1.58
   2-Dehydro-3-deoxy-D-galactonate + ATP => 2-Dehydro-3-deoxy-D-galactonate 6-phosphate + ADP + H+  (cytosol)
   Genes: NHGGOKFI_03200

145. Aldose-1-epimerase, EC 5.1.3.3
   Beta D-Galactose => D-Galactose  (periplasm)
   Genes: NHGGOKFI_00970

146. A-galactosidase (melibiose), EC 3.2.1.22
   H2O + Melibiose => D-Galactose + D-Glucose  (cytosol)
   Genes: NHGGOKFI_00894 or NHGGOKFI_02906 or NHGGOKFI_04265

147. Galactokinase, EC 2.7.1.6
   ATP + D-Galactose <=> ADP + Alpha-D-Galactose 1-phosphate + H+  (cytosol)
   Genes: NHGGOKFI_00969 or NHGGOKFI_02470

148. Glucarate dehydratase, EC 4.2.1.40
   D-Glucarate => 5-Dehydro-4-deoxy-D-glucarate + H2O  (cytosol)
   Genes: NHGGOKFI_01710 or NHGGOKFI_01711

149. Galactitol-1-phosphate dehydrogenase, EC 1.1.1.251
   Galactitol 1-phosphate + NAD+ <=> H+ + NADH + D-Tagatose 6-phosphate  (cytosol)
   Genes: NHGGOKFI_00321 or NHGGOKFI_03704

150. Phosphofructokinase, EC 2.7.1.11, 2.7.1.144, 2.7.1.56
   ATP + D-Tagatose 6-phosphate => ADP + H+ + D-Tagatose 1,6-biphosphate  (cytosol)
   Genes: NHGGOKFI_00535 or NHGGOKFI_04282

151. L-gulonate reductase, EC 1.1.1.380
   L-gulonate + 2 NAD+ => D-Fructuronate + 2 NADH  (cytosol)

152. Glucuronate isomerase (D-glucuronate), EC 5.3.1.12
   D-Glucuronate <=> D-Fructuronate  (cytosol)
   Genes: NHGGOKFI_02019

153. Mannonate oxidoreductase, EC 1.1.1.57
   D-Mannonate + NAD+ <=> D-Fructuronate + H+ + NADH  (cytosol)
   Genes: NHGGOKFI_00319 or NHGGOKFI_02584

154. 3-phosphohydroxypyruvate phosphatase
   3-Phosphohydroxypyruvate + H2O => Hydroxypyruvate + Phosphate  (cytosol)
   Genes: NHGGOKFI_02167

155. Hydroxypyruvate reductase (NADH), EC 1.1.1.26, 1.1.1.29, 1.1.1.81
   H+ + Hydroxypyruvate + NADH => (R)-Glycerate + NAD+  (cytosol)
   Genes: NHGGOKFI_00713 or NHGGOKFI_03028 or NHGGOKFI_03286

156. Hydroxypyruvate reductase (NADPH), EC 1.1.1.79, 1.1.1.81
   H+ + Hydroxypyruvate + NADPH => (R)-Glycerate + NADP+  (cytosol)
   Genes: NHGGOKFI_00713 or NHGGOKFI_03028 or NHGGOKFI_03286

157. Ketoinositol reductase
   2-Inosose + H+ + NADPH => Myo-Inositol + NADP+  (cytosol)
   Genes: NHGGOKFI_03358 or NHGGOKFI_03525

158. Myo-Inositol:oxygen oxidoreductase, EC 1.13.99.1
   Myo-Inositol + O2 <=> D-Glucuronate + H2O + H+  (cytosol)

159. B-galactosidase, EC 3.2.1.108, 3.2.1.23
   H2O + Lactose => D-Galactose + D-Glucose  (cytosol)
   Genes: NHGGOKFI_02842 or NHGGOKFI_04429

160. B-galactosidase, EC 3.2.1.108, 3.2.1.23
   H2O + Lactose => D-Galactose + D-Glucose  (periplasm)
   Genes: NHGGOKFI_02545

161. Lyxose isomerase, EC 5.3.1.-
   L-Lyxose => L-Xylulose  (cytosol)
   Genes: NHGGOKFI_04269

162. L-xylulokinase, EC 2.7.1.53
   ATP + L-Xylulose => ADP + H+ + L-Xylulose 5-phosphate  (cytosol)
   Genes: NHGGOKFI_01315 or NHGGOKFI_03055

163. Malate decarboxylating oxidoreductase (decarboxylating), EC 1.1.1.83
   D-Malate + NAD+ => CO2 + NADH + Pyruvate  (cytosol)

164. 2-O-alpha-mannosyl-6-phosphate-D-glycerate hydrolase, EC 3.2.1.170
   H2O + 2(alpha-D-Mannosyl-6-phosphate)-D-glycerate => (R)-Glycerate + D-Mannose 6-phosphate  (cytosol)
   Genes: NHGGOKFI_00994

165. Mannose 6-phosphate phosphatase
   H2O + D-Mannose 6-phosphate => D-Mannose + Phosphate  (cytosol)
   Genes: NHGGOKFI_00539 or NHGGOKFI_00890 or NHGGOKFI_03202 or NHGGOKFI_04379

166. Phosphomannomutase, EC 5.4.2.8
   D-Mannose 1-phosphate <=> D-Mannose 6-phosphate  (cytosol)
   Genes: NHGGOKFI_02473

167. 3-Methylbutanoyl-CoA:(acceptor) 2,3-oxidoreductase, EC 1.3.8.4, 1.3.8.7, 1.3.99.10
   FAD + Isovaleryl-CoA <=> 3-Methylbut-2-enoyl-CoA + FADH2  (cytosol)

168. 2-methylcitrate dehydratase, EC 4.2.1.79
   2-Methylcitrate => Cis-2-Methylaconitate + H2O  (cytosol)

169. 2-methylisocitrate dehydratase, EC 4.2.1.99
   Cis-2-Methylaconitate + H2O <=> Methylisocitrate  (cytosol)
   Genes: NHGGOKFI_01254

170. 1-O-Methyl-Beta-D-glucuronidase
   H2O + 1-O-methyl-Beta-D-glucuronate => D-Glucuronate + Methanol  (cytosol)

171. D-mannonate hydrolyase, EC 4.2.1.8
   D-Mannonate => 2-Dehydro-3-deoxy-D-gluconate + H2O  (cytosol)
   Genes: NHGGOKFI_02583

172. 2-Oxobutanoate formate lyase, EC 2.3.1.54
   2-Oxobutanoate + CoA => Formate + Propanoyl-CoA  (cytosol)
   Genes: NHGGOKFI_01397 or (NHGGOKFI_00787 and NHGGOKFI_00788) or (NHGGOKFI_00788 and NHGGOKFI_02036) or (NHGGOKFI_00787 and NHGGOKFI_00788 and NHGGOKFI_03616)

173. Phosphoglycolate phosphatase, EC 3.1.3.18
   2-Phosphoglycolate + H2O => Glycolate + Phosphate  (cytosol)
   Genes: NHGGOKFI_03405

174. Glycolate oxidase
   Glycolate + Menaquinone 8 => Glyoxylate + Menaquinol 8  (cytosol)
   Genes: NHGGOKFI_00498

175. Phosphopentomutase 2 (deoxyribose), EC 5.4.2.7
   2-Deoxy-D-ribose 1-phosphate <=> 2-Deoxy-D-ribose 5-phosphate  (cytosol)
   Genes: NHGGOKFI_01393

176. Deoxyribose-phosphate aldolase, EC 4.1.2.4
   2-Deoxy-D-ribose 5-phosphate => Acetaldehyde + Glyceraldehyde 3-phosphate  (cytosol)
   Genes: NHGGOKFI_01395

177. Phenylpropanoate Dioxygenase, EC 1.14.12.19
   H+ + NADH + O2 + Phenylpropanoate => Cis-3-(3-carboxyethyl)-3,5-cyclohexadiene-1,2-diol + NAD+  (cytosol)
   Genes: NHGGOKFI_01853

178. 2,3-dihydroxyphenylpropionate dehydrogenase, EC 1.3.1.87
   Cis-3-(3-carboxyethyl)-3,5-cyclohexadiene-1,2-diol + NAD+ => 3-(2,3-Dihydroxyphenyl)propanoate + H+ + NADH  (cytosol)

179. Ribose 1-phosphokinase
   ATP + Alpha-D-Ribose 1-phosphate => ADP + H+ + D-Ribose 1,5-bisphosphate  (cytosol)

180. Ribose-1,5-bisphosphokinase, EC 2.7.4.23
   ATP + D-Ribose 1,5-bisphosphate => ADP + 5-Phospho-alpha-D-ribose 1-diphosphate  (cytosol)
   Genes: NHGGOKFI_04132

181. Ribose 5-phosphate phosphatase
   H2O + Alpha-D-Ribose 5-phosphate => Phosphate + D-Ribose  (periplasm)
   Genes: NHGGOKFI_02923 or NHGGOKFI_04176

182. L-rhamnose isomerase, EC 5.3.1.14
   L-Rhamnose <=> L-Rhamnulose  (cytosol)
   Genes: NHGGOKFI_04269

183. Rhamnulokinase, EC 2.7.1.5
   ATP + L-Rhamnulose => ADP + H+ + L-Rhamnulose 1-phosphate  (cytosol)
   Genes: NHGGOKFI_04270

184. Ribulose-5-Phosphate Phosphatase
   H2O + D-Ribulose 5-phosphate => Phosphate + D-Ribulose  (cytosol)
   Genes: NHGGOKFI_02667

185. Sucrose hydrolyzing enzyme, EC 2.4.1.10, 2.4.1.4, 2.4.1.9, 3.2.1.10, 3.2.1.20, 3.2.1.26, 3.2.1.48
   H2O + Sucrose => D-Fructose + D-Glucose  (cytosol)
   Genes: NHGGOKFI_01486 or NHGGOKFI_01488

186. D Tagatose 1 phosphate kinase
   ATP + D-Tagatose-1-phosphate => ADP + 3 H+ + D-Tagatose 1,6-biphosphate  (cytosol)
   Genes: NHGGOKFI_00535

187. Taurine dioxygenase, EC 1.14.11.17
   2-Oxoglutarate + O2 + Taurine => Aminoacetaldehyde + CO2 + H+ + Sulfite + Succinate  (cytosol)
   Genes: NHGGOKFI_02938

188. Alpha,alpha-trehalase (periplasm), EC 3.2.1.28
   H2O + Trehalose => 2 D-Glucose  (periplasm)
   Genes: NHGGOKFI_02139

189. UDP-N-acetyl-D-galactosamine pyrophosphohydrolase (periplasm), EC 3.6.1.45
   H2O + UDP-N-acetyl-D-galactosamine => N-Acetyl-D-galactosamine 1-phosphate + 2 H+ + UMP  (periplasm)
   Genes: NHGGOKFI_02812

190. N-acetyl-D-galactosamine 1-phosphatase (periplasm), EC 3.1.3.10
   N-Acetyl-D-galactosamine 1-phosphate + H2O => N-Acetyl-D-galactosamine + Phosphate  (periplasm)

191. UDP-N-acetyl-D-glucosamine pyrophosphohydrolase (periplasm), EC 3.6.1.45
   H2O + UDP-N-acetyl-D-glucosamine => N-Acetyl-D-glucosamine 1-phosphate + 2 H+ + UMP  (periplasm)
   Genes: NHGGOKFI_02812

192. N-acetyl-D-glucosamine 1-phosphatase (periplasm), EC 3.1.3.10
   N-Acetyl-D-glucosamine 1-phosphate + H2O => N-Acetyl-D-glucosamine + Phosphate  (periplasm)

193. UDPgalactose pyrophosphohydrolase, EC 3.6.1.45
   H2O + UDPgalactose => Alpha-D-Galactose 1-phosphate + 2 H+ + UMP  (periplasm)
   Genes: NHGGOKFI_02812

194. D-galactose 1-phosphatase, EC 3.1.3.94
   Alpha-D-Galactose 1-phosphate + H2O => D-Galactose + Phosphate  (periplasm)
   Genes: NHGGOKFI_04438

195. UDPglucose pyrophosphohydrolase, EC 3.6.1.45, 3.6.1.8, 3.6.1.9
   H2O + UDPglucose => D-Glucose 1-phosphate + 2 H+ + UMP  (periplasm)
   Genes: NHGGOKFI_02812

196. UDP-D-glucuronate pyrophosphohydrolase (periplasm)
   H2O + UDP-D-glucuronate => D-Glucuronate 1-phosphate + 2 H+ + UMP  (periplasm)
   Genes: NHGGOKFI_02812

197. Glucuronate 1-phosphate phosphatase (periplasm)
   D-Glucuronate 1-phosphate + H2O => D-Glucuronate + Phosphate  (periplasm)

198. Uridine hydrolase, EC 3.2.2.3
   H2O + Uridine => D-Ribose + Uracil  (cytosol)
   Genes: NHGGOKFI_01053

199. Acyl-CoA dehydrogenase (pentanoyl-CoA)
   FAD + Pentanoyl-CoA <=> FADH2 + Pent-2-enoyl-CoA  (cytosol)

200. Xylose isomerase, EC 5.3.1.5
   D-Xylose <=> D-Xylulose  (cytosol)
   Genes: NHGGOKFI_03041

201. Xylulokinase, EC 2.7.1.17
   ATP + D-Xylulose => ADP + H+ + D-Xylulose 5-phosphate  (cytosol)
   Genes: NHGGOKFI_01315 or NHGGOKFI_03040

Genes: NHGGOKFI_01911, NHGGOKFI_01516, NHGGOKFI_03028, NHGGOKFI_01437, NHGGOKFI_03519, NHGGOKFI_02748, NHGGOKFI_01771, NHGGOKFI_02309, NHGGOKFI_03047, NHGGOKFI_01653, NHGGOKFI_01816, NHGGOKFI_02554, NHGGOKFI_03505, NHGGOKFI_04156, NHGGOKFI_03598, NHGGOKFI_01031, NHGGOKFI_03833, NHGGOKFI_00077, NHGGOKFI_00225, NHGGOKFI_03203, NHGGOKFI_04600, NHGGOKFI_00296, NHGGOKFI_01460, NHGGOKFI_01841, NHGGOKFI_00221, NHGGOKFI_02801, NHGGOKFI_03064, NHGGOKFI_03917, NHGGOKFI_02696, NHGGOKFI_04111, NHGGOKFI_04142, NHGGOKFI_04136, NHGGOKFI_04423, NHGGOKFI_04141, NHGGOKFI_02018, NHGGOKFI_03376, NHGGOKFI_01699, NHGGOKFI_01316, NHGGOKFI_01518, NHGGOKFI_01602, NHGGOKFI_00546, NHGGOKFI_00899, NHGGOKFI_00514, NHGGOKFI_00153, NHGGOKFI_00361, NHGGOKFI_00625, NHGGOKFI_02269, NHGGOKFI_02497, NHGGOKFI_02510, NHGGOKFI_02621, NHGGOKFI_02950, NHGGOKFI_03263, NHGGOKFI_03267, NHGGOKFI_03510, NHGGOKFI_03589, NHGGOKFI_03727, NHGGOKFI_04169, NHGGOKFI_01053, NHGGOKFI_03518, NHGGOKFI_03520, NHGGOKFI_03200, NHGGOKFI_03026, NHGGOKFI_03266, NHGGOKFI_03199, NHGGOKFI_00287, NHGGOKFI_02712, NHGGOKFI_03728, NHGGOKFI_04397, NHGGOKFI_03461, NHGGOKFI_03462, NHGGOKFI_03905, NHGGOKFI_01438, NHGGOKFI_00427, NHGGOKFI_01912, NHGGOKFI_03004, NHGGOKFI_01395, NHGGOKFI_00396, NHGGOKFI_01697, NHGGOKFI_02344, NHGGOKFI_01515, NHGGOKFI_00890, NHGGOKFI_02667, NHGGOKFI_03202, NHGGOKFI_04379, NHGGOKFI_00101, NHGGOKFI_01488, NHGGOKFI_02578, NHGGOKFI_03580, NHGGOKFI_02923, NHGGOKFI_04176, NHGGOKFI_03081, NHGGOKFI_01033, NHGGOKFI_01030, NHGGOKFI_03834, NHGGOKFI_04438, NHGGOKFI_03826, NHGGOKFI_03198, NHGGOKFI_00969, NHGGOKFI_02470, NHGGOKFI_00970, NHGGOKFI_00894, NHGGOKFI_02906, NHGGOKFI_04265, NHGGOKFI_00539, NHGGOKFI_03824, NHGGOKFI_01710, NHGGOKFI_01711, NHGGOKFI_00321, NHGGOKFI_03704, NHGGOKFI_01100, NHGGOKFI_04308, NHGGOKFI_00498, NHGGOKFI_04291, NHGGOKFI_03361, NHGGOKFI_03218, NHGGOKFI_02019, NHGGOKFI_00285, NHGGOKFI_00098, NHGGOKFI_01797, NHGGOKFI_02913, NHGGOKFI_04149, NHGGOKFI_03703, NHGGOKFI_02167, NHGGOKFI_00713, NHGGOKFI_03286, NHGGOKFI_03358, NHGGOKFI_03525, NHGGOKFI_01598, NHGGOKFI_03056, NHGGOKFI_02842, NHGGOKFI_04429, NHGGOKFI_02545, NHGGOKFI_02284, NHGGOKFI_04269, NHGGOKFI_03072, NHGGOKFI_00397, NHGGOKFI_01337, NHGGOKFI_01788, NHGGOKFI_00319, NHGGOKFI_02584, NHGGOKFI_00994, NHGGOKFI_01254, NHGGOKFI_03375, NHGGOKFI_02583, NHGGOKFI_00124, NHGGOKFI_00125, NHGGOKFI_00215, NHGGOKFI_01397, NHGGOKFI_00787, NHGGOKFI_00788, NHGGOKFI_02036, NHGGOKFI_03616, NHGGOKFI_00293, NHGGOKFI_00283, NHGGOKFI_00286, NHGGOKFI_00288, NHGGOKFI_00289, NHGGOKFI_00290, NHGGOKFI_00291, NHGGOKFI_00292, NHGGOKFI_00282, NHGGOKFI_02051, NHGGOKFI_00284, NHGGOKFI_03954, NHGGOKFI_00535, NHGGOKFI_04282, NHGGOKFI_03405, NHGGOKFI_01020, NHGGOKFI_03700, NHGGOKFI_02473, NHGGOKFI_02037, NHGGOKFI_02260, NHGGOKFI_02670, NHGGOKFI_01393, NHGGOKFI_01853, NHGGOKFI_02671, NHGGOKFI_04132, NHGGOKFI_03247, NHGGOKFI_01315, NHGGOKFI_01317, NHGGOKFI_01596, NHGGOKFI_03058, NHGGOKFI_04270, NHGGOKFI_04268, NHGGOKFI_01641, NHGGOKFI_01486, NHGGOKFI_00158, NHGGOKFI_02938, NHGGOKFI_04148, NHGGOKFI_03828, NHGGOKFI_03835, NHGGOKFI_01531, NHGGOKFI_03701, NHGGOKFI_02259, NHGGOKFI_03277, NHGGOKFI_02139, NHGGOKFI_03823, NHGGOKFI_02812, NHGGOKFI_00967, NHGGOKFI_02047, NHGGOKFI_02460, NHGGOKFI_02683, NHGGOKFI_00968, NHGGOKFI_01597, NHGGOKFI_03057, NHGGOKFI_03041, NHGGOKFI_03040, NHGGOKFI_03055